AGORA2 Salmonella enterica subsp enterica serovar Agona str 19 F 03: Unassigned
Organism: Salmonella enterica subsp enterica serovar Agona str 19 F 03
6 reactions and 14 genes.

reaction | equation | compartment | EC | gene rule | PMID
OAADC: Oxaloacetate Decarboxylase | proton + Oxaloacetate → Carbon dioxide + Pyruvate | cytosol | 1.1.1.38, 1.1.1.40, 4.1.1.-, 4.1.1.3 | SA19_RS13740 or SA19_RS25425 or SA19_RS07425 | -
r0318i: Propanoate:CoA ligase (AMP-forming) irreversible | ATP + proton + Propionate → Propinol adenylate + Diphosphate | cytosol | - | WP_000083877.1 or SA19_RS23925 | -
r0220: Propinol Adenylate:Coa Ligase (AMP-Forming) Ec:6.2.1.17 Ec:6.2.1.1 | Propinol adenylate + Coenzyme A ⇌ AMP + proton + Propanoyl-CoA | cytosol | 6.2.1.17 | WP_000083877.1 or SA19_RS23925 | -
r0339: ATP:(R)-Glycerate 3-Phosphotransferase Ec:2.7.1.31 | ATP + D-glycerate → 3-Phospho-D-glycerate + ADP + proton | cytosol | 2.7.1.31 | (WP_000706487.1 or SA19_RS21735 or WP_000706369.1 or SA19_RS15360 or SA19_RS17980 or WP_000706331.1) or (SA19_RS17705 or SA19_RS08450) | -
r0422: Isocitrate:NADP+ Oxidoreductase (Decarboxylating) Ec:1.1.1.42 | Isocitrate + Nicotinamide adenine dinucleotide phosphate ⇌ oxalatosuccinate(3-) + proton + Nicotinamide adenine dinucleotide phosphate - reduced | cytosol | 1.1.1.42 | SA19_RS19045 | -
r0082: Oxalosuccinate:NADP+ Oxidoreductase (Decarboxylating) Ec:1.1.1.42 | oxalatosuccinate(3-) + proton → 2-Oxoglutarate + Carbon dioxide | cytosol | 1.1.1.42 | SA19_RS19045 | -

Genes: SA19_RS13740, SA19_RS25425, SA19_RS07425, SA19_RS19045, WP_000083877.1, SA19_RS23925, WP_000706487.1, SA19_RS21735, WP_000706369.1, SA19_RS15360, SA19_RS17980, WP_000706331.1, SA19_RS17705, SA19_RS08450